D-Glutamine and D-glutamate metabolism in an organism or community that the file does not name
Subsystem of GCF_964065435.1_Pediococcus_parvulus_CIRM-BIA2501_protein_gapfilled_noO2_appliedMedium (Shinzen31/models_gapfilled), a genome-scale metabolic model of an organism or community that the file does not name. It holds 3 reactions and 3 genes.
The model file names no subsystems; reactions are grouped by the subsystem or pathway that their identifiers have in BiGG, VMH, KEGG or MetaCyc, so a group may be only a fragment of its pathway.

reaction | equation | compartment | EC | gene rule | PMID
glutamate racemase | L-Glutamate <=> D-Glutamate | cytosol | 5.1.1.3 | WP_260266825.1 | -
UDP-N-acetylmuramoyl-L-alanine:D-glutamate ligase(ADP-forming) | ATP + D-Glutamate + UDP-N-acetylmuramoyl-L-alanine => UDP-N-acetylmuramoyl-L-alanyl-D-glutamate + ADP + Phosphate + H+ | cytosol | 6.3.2.9 | WP_057783935.1 | -
UDP-N-acetylmuramate:L-alanine ligase (ADP-forming) | UDP-MurNAc + ATP + L-Alanine => UDP-N-acetylmuramoyl-L-alanine + ADP + Phosphate + H+ | cytosol | 6.3.2.8 | WP_068805231.1 | -